Pantothenate and CoA biosynthesis - Yersinia pestis Pestoides F (biovar Antiqua)
KEGG pathway ypp00770
Organism: Yersinia pestis Pestoides F (biovar Antiqua) (Prokaryotes > Bacteria > Enterobacteria > Yersinia)
Genes are placed on KEGG's reference pathway by orthology. The organism may not use every step.
Class: Metabolism > Metabolism of cofactors and vitamins

Pantothenate biosynthesis, valine/L-aspartate => pantothenate (module M00119, complete in this genome):
1) L-Valine <=> 3-Methyl-2-oxobutanoic acid. L-Valine + 2-Oxoglutarate <=> 3-Methyl-2-oxobutanoic acid + L-Glutamate (R01214, EC 2.6.1.42). Catalysed by branched-chain amino acid aminotransferase: YPDSF_3511.
2) 3-Methyl-2-oxobutanoic acid => 2-Dehydropantoate. 5,10-Methylenetetrahydrofolate + 3-Methyl-2-oxobutanoic acid + H2O <=> Tetrahydrofolate + 2-Dehydropantoate (R01226, EC 2.1.2.11). Catalysed by 3-methyl-2-oxobutanoate hydroxymethyltransferase: YPDSF_2955.
3) 2-Dehydropantoate <=> (R)-Pantoate. (R)-Pantoate + NADP+ <=> 2-Dehydropantoate + NADPH + H+ (R02472, EC 1.1.1.169). Catalysed by 2-dehydropantoate 2-reductase: YPDSF_2806.
4) New starting compound: L-Aspartate => beta-Alanine. L-Aspartate <=> beta-Alanine + CO2 (R00489, EC 4.1.1.11). Catalysed by aspartate 1-decarboxylase: YPDSF_2953.
5) (R)-Pantoate + beta-Alanine => Pantothenate. ATP + (R)-Pantoate + beta-Alanine <=> AMP + Diphosphate + Pantothenate (R02473, EC 6.3.2.1). Catalysed by pantoate--beta-alanine ligase: YPDSF_2954.

Coenzyme A biosynthesis, pantothenate => CoA (module M00120, complete in this genome):
1) Pantothenate => D-4'-Phosphopantothenate. ATP + Pantothenate <=> ADP + D-4'-Phosphopantothenate (R03018, EC 2.7.1.33). Catalysed by type I pantothenate kinase: YPDSF_3379.
2) D-4'-Phosphopantothenate => (R)-4'-Phosphopantothenoyl-L-cysteine. CTP + D-4'-Phosphopantothenate + L-Cysteine <=> CMP + Diphosphate + (R)-4'-Phosphopantothenoyl-L-cysteine (R04231, EC 6.3.2.5). Catalysed by phosphopantothenoylcysteine decarboxylase / phosphopantothenate---cysteine ligase: YPDSF_3857.
3) (R)-4'-Phosphopantothenoyl-L-cysteine => Pantetheine 4'-phosphate. (R)-4'-Phosphopantothenoyl-L-cysteine <=> Pantetheine 4'-phosphate + CO2 (R03269, EC 4.1.1.36). Catalysed by phosphopantothenoylcysteine decarboxylase / phosphopantothenate---cysteine ligase: YPDSF_3857.
4) Pantetheine 4'-phosphate <=> Dephospho-CoA. ATP + Pantetheine 4'-phosphate <=> Diphosphate + Dephospho-CoA (R03035, EC 2.7.7.3). Catalysed by pantetheine-phosphate adenylyltransferase: YPDSF_3852.
5) Dephospho-CoA => CoA. ATP + Dephospho-CoA <=> ADP + CoA (R00130, EC 2.7.1.24). Catalysed by dephospho-CoA kinase: YPDSF_2925.

Further reactions:
Pantetheine 4'-phosphate <=> Dephospho-CoA. Dephospho-CoA + H2O <=> Pantetheine 4'-phosphate + AMP (R03036, EC 3.6.1.9). Catalysed by nucleoside triphosphate diphosphatase: YPDSF_2981.
CoA + Apo-[acyl-carrier protein] => Acyl-carrier protein + Adenosine 3',5'-bisphosphate. CoA + Apo-[acyl-carrier protein] <=> Adenosine 3',5'-bisphosphate + Acyl-carrier protein (R01625, EC 2.7.8.7). Catalysed by holo-[acyl-carrier protein] synthase: YPDSF_1549; enterobactin synthetase component D / holo-[acyl-carrier protein] synthase: YPDSF_1396.
Acyl-carrier protein => Pantetheine 4'-phosphate + Apo-[acyl-carrier protein]. Acyl-carrier protein + H2O <=> Pantetheine 4'-phosphate + Apo-[acyl-carrier protein] (R01623, EC 3.1.4.14). Catalysed by acyl carrier protein phosphodiesterase: YPDSF_2828.
Pyruvate => (S)-2-Acetolactate. (S)-2-Acetolactate + CO2 <=> 2 Pyruvate (R00226, EC 2.2.1.6). Catalysed by acetolactate synthase I/II/III large subunit: YPDSF_0849, YPDSF_3102, YPDSF_3513; acetolactate synthase I/III small subunit: YPDSF_0848, YPDSF_3101; acetolactate synthase II small subunit: YPDSF_3512.
(S)-2-Acetolactate => (R)-2,3-Dihydroxy-3-methylbutanoate. (R)-2,3-Dihydroxy-3-methylbutanoate + NADP+ <=> (S)-2-Acetolactate + NADPH + H+ (R04439, EC 1.1.1.86). Catalysed by ketol-acid reductoisomerase: YPDSF_3501.
(R)-2,3-Dihydroxy-3-methylbutanoate => 3-Methyl-2-oxobutanoic acid. (R)-2,3-Dihydroxy-3-methylbutanoate <=> 3-Methyl-2-oxobutanoic acid + H2O (R04441, EC 4.2.1.9). Catalysed by dihydroxy-acid dehydratase: YPDSF_3510.
Pantetheine => Pantetheine 4'-phosphate. ATP + Pantetheine <=> ADP + Pantetheine 4'-phosphate (R02971, EC 2.7.1.33). Catalysed by type I pantothenate kinase: YPDSF_3379.
N-((R)-Pantothenoyl)-L-cysteine => (R)-4'-Phosphopantothenoyl-L-cysteine. ATP + N-((R)-Pantothenoyl)-L-cysteine <=> ADP + (R)-4'-Phosphopantothenoyl-L-cysteine (R04391, EC 2.7.1.33). Catalysed by type I pantothenate kinase: YPDSF_3379.

Modules complete in this genome:
Valine/isoleucine biosynthesis, pyruvate => valine / 2-oxobutanoate => isoleucine (M00019)
Pantothenate biosynthesis, valine/L-aspartate => pantothenate (M00119)
Coenzyme A biosynthesis, pantothenate => CoA (M00120)
